AGORA2 Acinetobacter pittii ANC 4050: Ubiquinone and other terpenoid-quinone biosynthesis
Organism: Acinetobacter pittii ANC 4050
22 reactions and 11 genes.

1. oxidoreductase (2OMMBOX), EC 1.14.13.-
   2-Octaprenyl-3-methyl-6-methoxy-1,4-benzoquinone + NADPH + O2 -> H2O + NADP+ + 2-Octaprenyl-3-methyl-5-hydroxy-6-methoxy-1,4-benzoquinone  (cytosol)
   Genes: 1217691.3.484_16.peg

2. 3-demethylubiquinone-9 3-o-methyltransferase (DMQMT2), EC 2.1.1.64
   S-Adenosyl-L-methionine + 2-Octaprenyl-3-methyl-5-hydroxy-6-methoxy-1,4-benzoquinone <-> S-Adenosyl-L-homocysteine + Ubiquinone-8  (cytosol)
   Genes: 1217691.3.2759_11.peg or 1217691.3.2759_11.peg

3. S-adenosylmethione:2-demthylmenaquinone methyltransferase (menaquinone 8) (AMMQT8r)
   2-Demethylmenaquinone 8 + S-Adenosyl-L-methionine <-> S-Adenosyl-L-homocysteine + H+ + Menaquinone 8  (cytosol)
   Genes: 1217691.3.2481.peg

4. Chorismate pyruvate lyase (CHRPL), EC 4.1.3.40
   chorismate -> 4-hydroxybenzoate + Pyruvate  (cytosol)
   Genes: 1217691.3.303_1.peg

5. Hydroxybenzoate octaprenyltransferase (HBZOPT), EC 2.5.1.39
   4-hydroxybenzoate + all-trans-Octaprenyl diphosphate -> 3-Octaprenyl-4-hydroxybenzoate + Diphosphate  (cytosol)
   Genes: 1217691.3.304_4.peg

6. Octaprenyl-hydroxybenzoate decarboxylase (OPHBDC), EC 4.1.1.-
   3-Octaprenyl-4-hydroxybenzoate + H+ -> 2-Octaprenylphenol + CO2  (cytosol)
   Genes: 1217691.3.2478_7.peg

7. R04987 (NOPHMO), EC 1.14.13.-
   2-Octaprenylphenol + H+ + NADPH + O2 -> 2-Octaprenyl-6-hydroxyphenol + H2O + NADP+  (cytosol)
   Genes: 1217691.3.1862.peg

8. 2-octaprenyl-6-hydroxyphenol methylase (OHPHM), EC 2.1.1.222, 2.1.1.64
   2-Octaprenyl-6-hydroxyphenol + S-Adenosyl-L-methionine -> 2-Octaprenyl-6-methoxyphenol + S-Adenosyl-L-homocysteine + H+  (cytosol)
   Genes: 1217691.3.2759_11.peg or 1217691.3.2759_11.peg

9. 2-octaprenyl-6-methoxyphenol hydroxylase (2OMPHH), EC 1.14.13.-
   2-Octaprenyl-6-methoxyphenol + O2 -> 2-Octaprenyl-6-methoxy-1,4-benzoquinone + H2O  (cytosol)
   Genes: 1217691.3.1863.peg

10. 2-octaprenyl-6-methoxyphenol hydroxylase (anaerobic) (OMPHHX3), EC 1.14.13.-
   2-Octaprenyl-6-methoxyphenol + 2 ATP + 3 H2O + NAD+ -> 2-Octaprenyl-6-methoxy-1,4-benzoquinol + 2 ADP + 3 H+ + NADH + 2 phosphate  (cytosol)

11. 2-Octaprenyl-6-methoxy-benzoquinol methylase (OMBZLM), EC 2.1.1.201
   2-Octaprenyl-6-methoxy-1,4-benzoquinol + S-Adenosyl-L-methionine -> 2-Octaprenyl-3-methyl-6-methoxy- 1,4-benzoquinol + S-Adenosyl-L-homocysteine + H+  (cytosol)

12. 2-Octaprenyl-3-methyl-6-methoxy-1,4-benzoquinol hydroxylase (anaerobic) (OMMBLHX3), EC 1.14.13.-
   2-Octaprenyl-3-methyl-6-methoxy- 1,4-benzoquinol + 2 ATP + 3 H2O + NAD+ -> 2-Octaprenyl-3-methyl-5-hydroxy-6-methoxy-1,4-benzoquinol + 2 ADP + 3 H+ + NADH + 2 phosphate  (cytosol)

13. 3-Dimethylubiquinonol 3-methyltransferase (DMQMT), EC 2.1.1.64
   2-Octaprenyl-3-methyl-5-hydroxy-6-methoxy-1,4-benzoquinol + S-Adenosyl-L-methionine -> S-Adenosyl-L-homocysteine + H+ + Ubiquinol-8  (cytosol)

14. 2-Octaprenylphenol hydroxylase (anaerobic) (OPHHX3)
   2-Octaprenylphenol + 2 ATP + 3 H2O + NAD+ -> 2-Octaprenyl-6-hydroxyphenol + 2 ADP + 3 H+ + NADH + 2 phosphate  (cytosol)

15. 2 succinyl 6 hydroxy 2 4 cyclohexadiene 1 carboxylate synthase (2S6HCC), EC 4.2.99.20, 2.2.1.9
   2-Oxoglutarate + H+ + Isochorismate <-> 2-Succinyl-6-hydroxy-2,4-cyclohexadiene-1-carboxylate + CO2 + Pyruvate  (cytosol)

16. O-succinylbenzoate-CoA synthase (SUCBZS), EC 4.2.1.-
   2-Succinyl-6-hydroxy-2,4-cyclohexadiene-1-carboxylate -> H2O + o-Succinylbenzoate  (cytosol)

17. o-succinylbenzoate-CoA ligase (SUCBZL), EC 6.2.1.26
   ATP + CoA + o-Succinylbenzoate -> AMP + Diphosphate + O-Succinylbenzoyl-CoA  (cytosol)

18. 1,4-dihydroxy-2-naphthoyl-CoA synthase (DHNAS)
   H+ + O-Succinylbenzoyl-CoA -> 1,4-Dihydroxy-2-naphthoyl-CoA + H2O  (cytosol)
   Genes: F931_RS10695 or WP_016141381.1

19. naphthoate synthase (NPHS), EC 4.1.3.36
   O-Succinylbenzoyl-CoA -> CoA + 1,4-Dihydroxy-2-naphthoate  (cytosol)
   Genes: F931_RS10695 or WP_016141381.1

20. 1,4-dihydroxy-2-naphthoate octaprenyltransferase (DHNAOT4), EC 2.5.1.74
   1,4-Dihydroxy-2-naphthoate + H+ + all-trans-Octaprenyl diphosphate -> 2-Demethylmenaquinol 8 + CO2 + Diphosphate  (cytosol)

21. S-adenosylmethione:2-demthylmenaquinole methyltransferase (menaquinone 8) (AMMQLT8), EC 2.1.1.163
   2-Demethylmenaquinol 8 + S-Adenosyl-L-methionine -> S-Adenosyl-L-homocysteine + H+ + Menaquinol 8  (cytosol)

22. isochorismate synthase (ICHORS), EC 5.4.99.6
   chorismate <-> Isochorismate  (cytosol)
   Genes: F931_RS08900

Genes: 1217691.3.484_16.peg, 1217691.3.1863.peg, 1217691.3.2481.peg, 1217691.3.303_1.peg, F931_RS10695, WP_016141381.1, 1217691.3.2759_11.peg, 1217691.3.304_4.peg, F931_RS08900, 1217691.3.1862.peg, 1217691.3.2478_7.peg